# Cardiolipin Biosynthesis CL(10:0/13:0/21:0/25:0) (SMP0177145, PW178837)

Organism: Homo sapiens
Category: Metabolic

## Description
Cardiolipin (CL) is an important component of the inner mitochondrial membrane where it constitutes about 20% of the total lipid composition. It is essential for the optimal function of numerous enzymes that are involved in mitochondrial energy metabolism (Wikipedia). Cardiolipin biosynthesis occurs mainly in the mitochondria, but there also exists an alternative synthesis route for CDP-diacylglycerol that takes place in the endoplasmic reticulum. This second route may supplement this pathway. All membrane-localized enzymes are coloured dark green in the image. First, dihydroxyacetone phosphate (or glycerone phosphate) from glycolysis is used by the cytosolic enzyme glycerol-3-phosphate dehydrogenase [NAD(+)] to synthesize sn-glycerol 3-phosphate. Second, the mitochondrial outer membrane enzyme glycerol-3-phosphate acyltransferase esterifies an acyl-group to the sn-1 position of sn-glycerol 3-phosphate to form 1-acyl-sn-glycerol 3-phosphate (lysophosphatidic acid or LPA). Third, the enzyme 1-acyl-sn-glycerol-3-phosphate acyltransferase converts LPA into phosphatidic acid (PA or 1,2-diacyl-sn-glycerol 3-phosphate) by esterifying an acyl-group to the sn-2 position of the glycerol backbone. PA is then transferred to the inner mitochondrial membrane to continue cardiolipin synthesis. Fourth, magnesium-dependent phosphatidate cytidylyltransferase catalyzes the conversion of PA into CDP-diacylglycerol. Fifth, CDP-diacylglycerol--glycerol-3-phosphate 3-phosphatidyltransferase synthesizes phosphatidylglycerophosphate (PGP). Sixth, phosphatidylglycerophosphatase and protein-tyrosine phosphatase dephosphorylates PGP to form phosphatidylglycerol (PG). Last, cardiolipin synthase catalyzes the synthesis of cardiolipin by transferring a phosphatidyl group from a second CDP-diacylglycerol to PG. It requires a divalent metal cation cofactor.

## References
PMID 16678169, PMID 21173190, PMID 22409430, PMID 18238778, PMID 24549054, PMID 7772607, PMID 14702039, PMID 17974005